One subsystem of KBase model GCF_000023885.1, a genome-scale metabolic model of Slackia heliotrinireducens DSM 20476: 7 reactions and 9 genes.
The model file names no subsystems; reactions are grouped by the subsystem or pathway that their identifiers have in BiGG, VMH, KEGG or MetaCyc, so a group may be only a fragment of its pathway.

- H2O + NAD + L-Lactaldehyde <=> NADH + 2 H+ + L-Lactate in the cytosol. (S)-lactaldehyde:NAD+ oxidoreductase (EC 1.2.1.-, 1.2.1.21, 1.2.1.22), encoded by SHEL_RS02710. KEGG R01446.
- H2O + (R)-S-Lactoylglutathione => GSH + H+ + D-Lactate in the cytosol. (R)-S-Lactoylglutathione hydrolase (EC 3.1.2.6), encoded by SHEL_RS10740 and SHEL_RS12475 and SHEL_RS01845. KEGG R01736.
- (R)-S-Lactoylglutathione <=> GSH + 2-Oxopropanal in the cytosol. (R)-S-Lactoylglutathione methylglyoxal-lyase (isomerizing) (EC 4.4.1.5), encoded by SHEL_RS05130. KEGG R02530.
- Acetyl-CoA + Formate <=> CoA + Pyruvate in the cytosol. Acetyl-CoA:formate C-acetyltransferase (EC 2.3.1.54), encoded by SHEL_RS08535 or SHEL_RS08540. KEGG R00212.
- ATP + Phosphate + Pyruvate <=> PPi + AMP + Phosphoenolpyruvate + 2 H+ in the cytosol. ATP:pyruvate,phosphate phosphotransferase (EC 2.7.9.1), encoded by SHEL_RS05415. KEGG R00206.
- H2O + Acetyl-CoA + Glyoxalate => CoA + H+ + L-Malate in the cytosol. acetyl-CoA:glyoxylate C-acetyltransferase (thioester-hydrolysing, carboxymethyl-forming) (EC 2.3.3.9, 4.1.3.2), no gene assigned. KEGG R00472.
- NADP + L-Malate => NADPH + CO2 + Pyruvate in the cytosol. (S)-Malate:NADP+ oxidoreductase(oxaloacetate-decarboxylating) (EC 1.1.1.40), encoded by SHEL_RS02450. KEGG R00216.

Genes: SHEL_RS02710, SHEL_RS05415, SHEL_RS02450, SHEL_RS10740, SHEL_RS12475, SHEL_RS01845, SHEL_RS08535, SHEL_RS08540, SHEL_RS05130

Subsystem: Pyruvate metabolism